One subsystem of 1229492.3 (emmamglass/PATHGENN), a genome-scale metabolic model of Staphylococcus aureus 08BA02176: 9 reactions and 10 genes.
The model file names no subsystems; reactions are grouped by the subsystem or pathway that their identifiers have in BiGG, VMH, KEGG or MetaCyc, so a group may be only a fragment of its pathway.
Gene identifiers with a prefix, such as sau:SA0529, appear to be sequence matches in KEGG and can belong to other species.

- D-arabino-6-Phospho-hex-3-ulose <-> D-fructose-6-phosphate in the cytosol. D-Arabino-Hex-3-Ulose-6-Phosphate Isomerase (EC 5.3.1.27), encoded by sau:SA0529.
- ATP + D-fructose-6-phosphate <-> D-fructose-1,6-bisphosphate + ADP + H+ in the cytosol. Phosphofructokinase (EC 2.7.1.11), encoded by sah:SaurJH1_1789.
- Glycerone-phosphate + Glyceraldehyde3-phosphate <-> D-fructose-1,6-bisphosphate in the cytosol. Fructose-Bisphosphate Aldolase, Putative (EC 4.1.2.13), encoded by sar:SAR2684 or saub:C248_2139.
- H2O + D-fructose-1,6-bisphosphate <-> Phosphate + D-fructose-6-phosphate in the cytosol. Fructose-1,6-Bisphosphatase, Putative / D-Fructose-1,6-Bisphosphate 1-Phosphohydrolase, Putative / Fbpase, Putative (EC 3.1.3.11), encoded by sue:SAOV_2560.
- Formylmethanofuran + H2O <-> Methanofuran + Formate in the cytosol. rxn07849 (EC 1.2.99.5), encoded by mhi:Mhar_0798.
- S-Formylglutathione + H2O <-> GSH + Formate + H+ in the cytosol. S-FORMYLGLUTATHIONE-HYDROLASE-RXN (EC 3.1.2.12), encoded by elo:EC042_0392.
- Methanamine + L-Glutamate <-> N-Methyl-L-glutamate + NH3 in the cytosol. Methylamine:L-glutamate N-methyltransferase (EC 2.1.1.21), encoded by gah:GAH_01669.
- 7,8-didemethyl-8-hydroxy-5-deazariboflavin + lactyl-(2)-diphospho-(5')-guanosine -> 10-[(2S,3S,4R)-5-{[(1S)-1-carboxylatoethyl phosphonato]oxy}-2,3,4-trihydroxypentyl]-8-hydroxy- 2,4-dioxo-2H,3H,4H,10H-pyrimido[4,5-b]quinolin-3-ide + H+ + GMP in the cytosol. (2S)-Lactyl-2-Diphospho-5'-Guanosine:7,8-Didemethyl-8-Hydroxy-5-Deazariboflavin Lactylphosphotransferase (EC 2.7.8.28), encoded by msi:Msm_0974.
- H4MPT + L-Serine <-> 5,10-Methylenetetrahydromethanopterin + H2O + Glycine in the cytosol. 5,10-methylenetetrahydromethanopterin:glycine hydroxymethyltransferase (EC 2.1.2.-, 2.1.2.1), encoded by sud:ST398NM01_2155.

Subsystem: Methane metabolism